A KEGG organism pathway
Organism: Tachysurus vachellii (Eukaryotes > Animals > Fishes > Siluriformes) (part 3 of 14)
The steps and any description are KEGG's general ones. This genome's genes are matched to them by orthology.

Reaction sequence 13:
Step 6: 3-Methylcrotonyl-CoA <=> 3-Methylglutaconyl-CoA. ATP + 3-Methylcrotonyl-CoA + HCO3- <=> ADP + Orthophosphate + 3-Methylglutaconyl-CoA (R04138, EC 6.4.1.4). Catalysed by 3-methylcrotonyl-CoA carboxylase alpha subunit: mccc1 (132854794); 3-methylcrotonyl-CoA carboxylase beta subunit: si:ch211-198n5.11 (132853782), mccc2 (132854485).
Step 7: 3-Methylglutaconyl-CoA <=> (S)-3-Hydroxy-3-methylglutaryl-CoA. (S)-3-Hydroxy-3-methylglutaryl-CoA <=> 3-Methylglutaconyl-CoA + H2O (R02085, EC 4.2.1.18). Catalysed by methylglutaconyl-CoA hydratase: auh (132863224).
Step 8: (S)-3-Hydroxy-3-methylglutaryl-CoA <=> Acetoacetate. (S)-3-Hydroxy-3-methylglutaryl-CoA <=> Acetyl-CoA + Acetoacetate (R01360, EC 4.1.3.4). Catalysed by hydroxymethylglutaryl-CoA lyase: hmgcl (132851939).

Reaction sequence 14:
Step 1: Oxaloacetate <=> Phosphoenolpyruvate. GTP + Oxaloacetate <=> GDP + Phosphoenolpyruvate + CO2 (R00431, EC 4.1.1.32). Catalysed by phosphoenolpyruvate carboxykinase (GTP): pck2 (132846355). Alternatively: ITP + Oxaloacetate <=> IDP + Phosphoenolpyruvate + CO2 (R00726, EC 4.1.1.32). Catalysed by phosphoenolpyruvate carboxykinase (GTP): pck2.
Step 2: Phosphoenolpyruvate <=> 2-Phospho-D-glycerate. Reaction R00658 (eno3, 132842249, eno1b, eno1a, eno4), as in step 9 of reaction sequence 8.
Step 3: 2-Phospho-D-glycerate <=> 3-Phospho-D-glycerate. Reaction R01518 (pgam1b, pgam1a, pgam2, bpgm), as in step 8 of reaction sequence 8.
Step 4: 3-Phospho-D-glycerate <=> 3-Phospho-D-glyceroyl phosphate. Reaction R01512 (pgk1), as in step 7 of reaction sequence 8.
Step 5: 3-Phospho-D-glyceroyl phosphate <=> D-Glyceraldehyde 3-phosphate. Reaction R01061 (gapdh, gapdhs), as in step 6 of reaction sequence 8.
Step 6: D-Glyceraldehyde 3-phosphate <=> Glycerone phosphate. Reaction R01015 (tpi1b), as in step 5 of reaction sequence 8.
Step 7: Glycerone phosphate + D-Glyceraldehyde 3-phosphate <=> D-Fructose 1,6-bisphosphate. Reaction R01068 (aldoab, aldob, aldoca, aldocb), as in step 4 of reaction sequence 8.
Step 8: D-Fructose 1,6-bisphosphate <=> D-Fructose 6-phosphate. D-Fructose 1,6-bisphosphate + H2O <=> D-Fructose 6-phosphate + Orthophosphate (R00762, EC 3.1.3.11). Catalysed by fructose-1,6-bisphosphatase I: fbp1a (132854377), fbp2 (132854681), 132855119.

Reaction sequence 15:
Step 1: (GlcNAc)3 (Man)5 (Asn)1 <=> (GlcNAc)3 (Man)3 (Asn)1. G00013 + 2 H2O <=> G00014 + 2 alpha-D-Mannose (R05984, EC 3.2.1.114). Catalysed by alpha-mannosidase II: man2a2 (132856545).
Step 2: (GlcNAc)3 (Man)3 (Asn)1 <=> (GlcNAc)4 (Man)3 (Asn)1. UDP-N-acetyl-D-glucosamine + G00014 <=> UDP + G00015 (R05985, EC 2.4.1.143). Catalysed by alpha-1,6-mannosyl-glycoprotein beta-1,2-N-acetylglucosaminyltransferase: mgat2 (132843190).
Step 3: (GlcNAc)4 (Man)3 (Asn)1 <=> (GlcNAc)5 (Man)3 (Asn)1. UDP-N-acetyl-D-glucosamine + G00015 <=> UDP + G00019 (R05986, EC 2.4.1.144). Catalysed by beta-1,4-mannosyl-glycoprotein beta-1,4-N-acetylglucosaminyltransferase: mgat3a (132842570), mgat3b (132844900).
Step 4: From the product of step 2: (GlcNAc)4 (Man)3 (Asn)1 <=> (GlcNAc)5 (Man)3 (Asn)1. UDP-N-acetyl-D-glucosamine + G00015 <=> UDP + G00020 (R05987, EC 2.4.1.145). Catalysed by alpha-1,3-mannosylglycoprotein beta-1,4-N-acetylglucosaminyltransferase A/B: mgat4a (132850075), mgat4b (132855508), zgc:154054 (132856282).
Step 5: (GlcNAc)5 (Man)3 (Asn)1 <=> (GlcNAc)6 (Man)3 (Asn)1. UDP-N-acetyl-D-glucosamine + G00020 <=> UDP + G00021 (R05991, EC 2.4.1.155). Catalysed by alpha-1,3(6)-mannosylglycoprotein beta-1,6-N-acetyl-glucosaminyltransferase: mgat5 (132838580); mannosyl alpha-1,6-glycoprotein beta-1,6-N-acetyl-glucosaminyltransferase, isozyme B: 132845014, 132861437.
Step 6: (GlcNAc)6 (Man)3 (Asn)1 <=> (GlcNAc)7 (Man)3 (Asn)1. UDP-N-acetyl-D-glucosamine + G00021 <=> UDP + G00022 (R05992, EC 2.4.1.201). Catalysed by alpha-1,3-mannosylglycoprotein beta-1,4-N-acetylglucosaminyltransferase C: mgat4c (132851663), zgc:101663 (132862100).
Step 7: From the product of step 2: (GlcNAc)4 (Man)3 (Asn)1 <=> Core fucose. GDP-L-fucose + G00015 <=> GDP + Core fucose (R05988, EC 2.4.1.68). Catalysed by glycoprotein 6-alpha-L-fucosyltransferase: fut8b (132842303), 132852848.
Step 8: Core fucose <=> (Gal)2 (GlcNAc)4 (LFuc)1 (Man)3 (Asn)1. 2 UDP-D-galactose + Core fucose <=> 2 UDP + G00017 (R05989, EC 2.4.1.38). Catalysed by beta-1,4-galactosyltransferase 1: b4galt1 (132842016), 132861211, b4galt1l (132861212); beta-1,4-galactosyltransferase 2: b4galt2 (132848352); beta-1,4-galactosyltransferase 3: si:dkey-199f5.8 (132840179), b4galt3 (132862313).
Step 9: (Gal)2 (GlcNAc)4 (LFuc)1 (Man)3 (Asn)1 <=> DS 3. 2 CMP-N-acetylneuraminate + G00017 <=> 2 CMP + DS 3 (R05990, EC 2.4.3.1). Catalysed by beta-galactoside alpha-2,6-sialyltransferase (sialyltransferase 1): st6gal1 (132860116).

Reaction sequence 16:
Step 1: AMP <=> IMP. AMP + H2O <=> IMP + Ammonia (R00181, EC 3.5.4.6). Catalysed by AMP deaminase: 132837856, ampd3a (132839119), ampd3b (132851289), ampd1 (132853274), ampd2b (132853405).
Step 2: IMP <=> Inosine. IMP + H2O <=> Inosine + Orthophosphate (R01126, EC 3.1.3.5). Catalysed by 5'-nucleotidase: nt5c2b (132839851), 132841507, nt5c1bb (132842970), nt5c2a (132847357), nt5c1ab (132852081), nt5c2l1 (132862879), nt5c1aa (132864136); 5'-nucleotidase: nt5e (132854445).
Step 3: From the substrate of step 1: AMP <=> Adenosine. AMP + H2O <=> Adenosine + Orthophosphate (R00183, EC 3.1.3.5). Catalysed by 5'-nucleotidase: nt5c2b, 132841507, nt5c1bb, nt5c2a, nt5c1ab, nt5c2l1, nt5c1aa; 5'-nucleotidase: nt5e.
Step 4: Adenosine <=> Inosine. Adenosine + H2O <=> Inosine + Ammonia (R01560, EC 3.5.4.4). Catalysed by adenosine deaminase: ada (132862801); purine-nucleoside/S-methyl-5'-thioadenosine phosphorylase / adenosine deaminase: lacc1; adenosine deaminase CECR1: ada2a (132856002), ada2b (132859193).
Step 5: Inosine <=> Hypoxanthine. Inosine + Orthophosphate <=> Hypoxanthine + alpha-D-Ribose 1-phosphate (R01863, EC 2.4.2.1). Catalysed by purine-nucleoside phosphorylase: pnp4a (132838085), 132844948, pnp4b (132845663), pnp5a (132848932), pnp6 (132851197), 132862088; purine-nucleoside/S-methyl-5'-thioadenosine phosphorylase / adenosine deaminase: lacc1.
Step 6: Hypoxanthine <=> Xanthine. Hypoxanthine + NAD+ + H2O <=> Xanthine + NADH + H+ (R01768, EC 1.17.1.4). Catalysed by xanthine dehydrogenase/oxidase: xdh (132852881). Alternatively: Hypoxanthine + Oxygen + H2O <=> Xanthine + Hydrogen peroxide (R01769, EC 1.17.3.2). Catalysed by xanthine dehydrogenase/oxidase: xdh.
Step 7: Xanthine <=> Urate. Xanthine + NAD+ + H2O <=> Urate + NADH + H+ (R02103, EC 1.17.1.4). Catalysed by xanthine dehydrogenase/oxidase: xdh. Alternatively: Xanthine + H2O + Oxygen <=> Urate + Hydrogen peroxide (R02107, EC 1.17.3.2). Catalysed by xanthine dehydrogenase/oxidase: xdh.

Reaction sequence 17:
Step 1: ADP <=> dADP. dADP + Thioredoxin disulfide + H2O <=> Thioredoxin + ADP (R02017, EC 1.17.4.1). Catalysed by ribonucleoside-diphosphate reductase subunit M1: rrm1 (132859983); ribonucleoside-diphosphate reductase subunit M2: rrm2b (132837531), 132843236.
Step 2: dADP <=> dATP. ATP + dADP <=> ADP + dATP (R01137, EC 2.7.4.6). Catalysed by nucleoside-diphosphate kinase: nme6 (132843335), nme7 (132844347), nme3 (132861487), nme4 (132861690), 132864165; adenylate/nucleoside-diphosphate kinase: ak9 (132842388).
Step 3: New starting compound: GDP <=> dGDP. dGDP + Thioredoxin disulfide + H2O <=> GDP + Thioredoxin (R02019, EC 1.17.4.1). Catalysed by ribonucleoside-diphosphate reductase subunit M1: rrm1; ribonucleoside-diphosphate reductase subunit M2: rrm2b, 132843236.
Step 4: dGDP <=> dGTP. ATP + dGDP <=> ADP + dGTP (R01857, EC 2.7.4.6). Catalysed by nucleoside-diphosphate kinase: nme6, nme7, nme3, nme4, 132864165; adenylate/nucleoside-diphosphate kinase: ak9.
Step 5: New starting compound: CDP <=> dCDP. dCDP + Thioredoxin disulfide + H2O <=> Thioredoxin + CDP (R02024, EC 1.17.4.1). Catalysed by ribonucleoside-diphosphate reductase subunit M1: rrm1; ribonucleoside-diphosphate reductase subunit M2: rrm2b, 132843236.
Step 6: dCDP <=> dCTP. ATP + dCDP <=> ADP + dCTP (R02326, EC 2.7.4.6). Catalysed by nucleoside-diphosphate kinase: nme6, nme7, nme3, nme4, 132864165; adenylate/nucleoside-diphosphate kinase: ak9.
Step 7: New starting compound: UDP <=> dUDP. dUDP + Thioredoxin disulfide + H2O <=> Thioredoxin + UDP (R02018, EC 1.17.4.1). Catalysed by ribonucleoside-diphosphate reductase subunit M1: rrm1; ribonucleoside-diphosphate reductase subunit M2: rrm2b, 132843236.
Step 8: dUDP <=> dUTP. ATP + dUDP <=> ADP + dUTP (R02331, EC 2.7.4.6). Catalysed by nucleoside-diphosphate kinase: nme6, nme7, nme3, nme4, 132864165; adenylate/nucleoside-diphosphate kinase: ak9.

Reaction sequence 18 (genes listed for only part of it):
Step 1: UDP-glucose <=> UDP-glucuronate. UDP-glucose + H2O + 2 NAD+ <=> UDP-glucuronate + 2 NADH + 2 H+ (R00286, EC 1.1.1.22). Catalysed by UDPglucose 6-dehydrogenase: ugdh (132841871).
Step 2: UDP-glucuronate <=> beta-D-Glucuronoside. UDP-glucuronate + ROH <=> UDP + beta-D-Glucuronoside (R01383, EC 2.4.1.17). Catalysed by glucuronosyltransferase: 132838801, 132839135, 132839136, 132840726, 132840790, 132840797, ugt5g1 (132847986), 132850449, ugt5f1 (132850938), 132857052.
Step 3: beta-D-Glucuronoside <=> D-Glucuronate. H2O + beta-D-Glucuronoside <=> D-Glucuronate + Alcohol (R01478, EC 3.2.1.31). Catalysed by beta-glucuronidase: gusb (132841312); klotho: kl (132863203).
Step 4: D-Glucuronate <=> L-Gulonate. L-Gulonate + NADP+ <=> D-Glucuronate + NADPH + H+ (R01481, EC 1.1.1.2). Catalysed by alcohol dehydrogenase (NADP+): akr1a1b (132844289).
Step 5: L-Gulonate <=> 3-Dehydro-L-gulonate. L-Gulonate + NAD+ <=> 3-Dehydro-L-gulonate + NADH + H+ (R02640, EC 1.1.1.45). Catalysed by L-gulonate 3-dehydrogenase: cryl1 (132850061).
Step 6: 3-Dehydro-L-gulonate <=> L-Xylulose. Reaction R01905. No gene is listed for this step.
Step 7: L-Xylulose <=> Xylitol. Xylitol + NADP+ <=> L-Xylulose + NADPH + H+ (R01904, EC 1.1.1.10). Catalysed by L-xylulose reductase: dcxr (132841541).
Step 8: Xylitol <=> D-Xylulose. Xylitol + NAD+ <=> D-Xylulose + NADH + H+ (R01896, EC 1.1.1.14). Catalysed by L-iditol 2-dehydrogenase: sord (132838782).
Step 9: D-Xylulose <=> D-Xylulose 5-phosphate. ATP + D-Xylulose <=> ADP + D-Xylulose 5-phosphate (R01639, EC 2.7.1.17). Catalysed by xylulokinase: xylb (132845605).

Reaction sequence 19 (genes listed for only part of it):
Step 1: Heparan sulfate <=> (GlcA)2 (GlcN)1 (GlcNAc)1 (LIdoA)1 (S)4. Heparan sulfate + H2O <=> Heparan sulfate + G13034 (R07811, EC 3.2.1.166, 3.2.1.-). Catalysed by heparanase: hpse (132859613); heparanase 2: hpse2 (132846681).
Step 2: (GlcA)2 (GlcN)1 (GlcNAc)1 (LIdoA)1 (S)4 <=> (GlcA)2 (GlcN)1 (GlcNAc)1 (LIdoA)1 (S)3. G13034 + H2O <=> G13035 + Sulfate (R07812, EC 3.1.6.13). Catalysed by iduronate 2-sulfatase: ids (132856169).
Step 3: (GlcA)2 (GlcN)1 (GlcNAc)1 (LIdoA)1 (S)3 <=> (GlcA)2 (GlcN)1 (GlcNAc)1 (S)3. G13035 + H2O <=> G13036 + L-Iduronic acid (R07813, EC 3.2.1.76). Catalysed by L-iduronidase: idua (132855026).
Step 4: (GlcA)2 (GlcN)1 (GlcNAc)1 (S)3 <=> (GlcA)2 (GlcN)1 (GlcNAc)1 (S)2. G13036 + H2O <=> G13037 + Sulfate (R07814, EC 3.10.1.1). Catalysed by N-sulfoglucosamine sulfohydrolase: sgsh (132838836).
Step 5: (GlcA)2 (GlcN)1 (GlcNAc)1 (S)2 <=> (GlcA)2 (GlcNAc)2 (S)2. Acetyl-CoA + G13037 <=> CoA + G13038 (R07815, EC 2.3.1.78). Catalysed by heparan-alpha-glucosaminide N-acetyltransferase: hgsnat (132842030), si:dkey-192p21.6 (132847386).
Step 6: (GlcA)2 (GlcNAc)2 (S)2 <=> (GlcA)2 (GlcNAc)1 (S)2. G13038 + H2O <=> G13039 + N-Acetyl-D-glucosamine (R07816, EC 3.2.1.50). Catalysed by alpha-N-acetylglucosaminidase: naglu (132846380).
Step 7: (GlcA)2 (GlcNAc)1 (S)2 <=> (GlcA)2 (GlcNAc)1 (S)1. Reaction R07817. No gene is listed for this step.
Step 8: (GlcA)2 (GlcNAc)1 (S)1 <=> (GlcA)1 (GlcNAc)1 (S)1. G13040 + H2O <=> G09660 + D-Glucuronate (R07818, EC 3.2.1.31). Catalysed by beta-glucuronidase: gusb.
Step 9: (GlcA)1 (GlcNAc)1 (S)1 <=> (GlcA)1 (GlcNAc)1. G09660 + H2O <=> G02632 + Sulfate (R07819, EC 3.1.6.14). Catalysed by N-acetylglucosamine-6-sulfatase: gnsa (132859158), gnsb (132863026).

Reaction sequence 20:
Step 1: (6Z,9Z,12Z,15Z,18Z,21Z)-Tetracosahexaenoyl-CoA => (2E,6Z,9Z,12Z,15Z,18Z,21Z)-Tetracosaheptaenoyl-CoA. (6Z,9Z,12Z,15Z,18Z,21Z)-Tetracosahexaenoyl-CoA + Oxygen <=> (2E,6Z,9Z,12Z,15Z,18Z,21Z)-Tetracosaheptaenoyl-CoA + Hydrogen peroxide (R07934, EC 1.3.3.6). Catalysed by acyl-CoA oxidase: acox1, acox3.
Step 2: (2E,6Z,9Z,12Z,15Z,18Z,21Z)-Tetracosaheptaenoyl-CoA => (3R,6Z,9Z,12Z,15Z,18Z,21Z)-3-Hydroxytetracosahexaenoyl-CoA. (3R,6Z,9Z,12Z,15Z,18Z,21Z)-3-Hydroxytetracosahexaenoyl-CoA <=> (2E,6Z,9Z,12Z,15Z,18Z,21Z)-Tetracosaheptaenoyl-CoA + H2O (R07935, EC 4.2.1.119). Catalysed by (3R)-3-hydroxyacyl-CoA dehydrogenase / 3a,7a,12a-trihydroxy-5b-cholest-24-enoyl-CoA hydratase / enoyl-CoA hydratase 2: hsd17b4 (132853239).
Step 3: (3R,6Z,9Z,12Z,15Z,18Z,21Z)-3-Hydroxytetracosahexaenoyl-CoA => (6Z,9Z,12Z,15Z,18Z,21Z)-3-Oxotetracosahexaenoyl-CoA. (3R,6Z,9Z,12Z,15Z,18Z,21Z)-3-Hydroxytetracosahexaenoyl-CoA + NAD+ <=> (6Z,9Z,12Z,15Z,18Z,21Z)-3-Oxotetracosahexaenoyl-CoA + NADH + H+ (R07936, EC 1.1.1.-). Catalysed by (3R)-3-hydroxyacyl-CoA dehydrogenase / 3a,7a,12a-trihydroxy-5b-cholest-24-enoyl-CoA hydratase / enoyl-CoA hydratase 2: hsd17b4.
Step 4: (6Z,9Z,12Z,15Z,18Z,21Z)-3-Oxotetracosahexaenoyl-CoA => (4Z,7Z,10Z,13Z,16Z,19Z)-Docosahexaenoyl-CoA. (4Z,7Z,10Z,13Z,16Z,19Z)-Docosahexaenoyl-CoA + Acetyl-CoA <=> CoA + (6Z,9Z,12Z,15Z,18Z,21Z)-3-Oxotetracosahexaenoyl-CoA (R07937, EC 2.3.1.16, 2.3.1.176). Catalysed by acetyl-CoA acyltransferase 1: acaa1; sterol carrier protein 2: scp2a (132848231).
Step 5: New starting compound: (6Z,9Z,12Z,15Z,18Z)-Tetracosapentaenoyl-CoA => (2E,6Z,9Z,12Z,15Z,18Z)-Tetracosahexaenoyl-CoA. (6Z,9Z,12Z,15Z,18Z)-Tetracosapentaenoyl-CoA + Oxygen <=> (2E,6Z,9Z,12Z,15Z,18Z)-Tetracosahexaenoyl-CoA + Hydrogen peroxide (R07950, EC 1.3.3.6). Catalysed by acyl-CoA oxidase: acox1, acox3.
Step 6: (2E,6Z,9Z,12Z,15Z,18Z)-Tetracosahexaenoyl-CoA => (3R,6Z,9Z,12Z,15Z,18Z)-3-Hydroxytetracosapentaenoyl-CoA. (3R,6Z,9Z,12Z,15Z,18Z)-3-Hydroxytetracosapentaenoyl-CoA <=> (2E,6Z,9Z,12Z,15Z,18Z)-Tetracosahexaenoyl-CoA + H2O (R07951, EC 4.2.1.119). Catalysed by (3R)-3-hydroxyacyl-CoA dehydrogenase / 3a,7a,12a-trihydroxy-5b-cholest-24-enoyl-CoA hydratase / enoyl-CoA hydratase 2: hsd17b4.
Step 7: (3R,6Z,9Z,12Z,15Z,18Z)-3-Hydroxytetracosapentaenoyl-CoA => (6Z,9Z,12Z,15Z,18Z)-3-Oxotetracosapentaenoyl-CoA. (3R,6Z,9Z,12Z,15Z,18Z)-3-Hydroxytetracosapentaenoyl-CoA + NAD+ <=> (6Z,9Z,12Z,15Z,18Z)-3-Oxotetracosapentaenoyl-CoA + NADH + H+ (R07952, EC 1.1.1.-). Catalysed by (3R)-3-hydroxyacyl-CoA dehydrogenase / 3a,7a,12a-trihydroxy-5b-cholest-24-enoyl-CoA hydratase / enoyl-CoA hydratase 2: hsd17b4.
Step 8: (6Z,9Z,12Z,15Z,18Z)-3-Oxotetracosapentaenoyl-CoA => (4Z,7Z,10Z,13Z,16Z)-Docosapentaenoyl-CoA. (4Z,7Z,10Z,13Z,16Z)-Docosapentaenoyl-CoA + Acetyl-CoA <=> CoA + (6Z,9Z,12Z,15Z,18Z)-3-Oxotetracosapentaenoyl-CoA (R07953, EC 2.3.1.16, 2.3.1.176). Catalysed by acetyl-CoA acyltransferase 1: acaa1; sterol carrier protein 2: scp2a.

Reaction sequence 21:
Step 1: Glycine <=> 5-Aminolevulinate. Succinyl-CoA + Glycine <=> 5-Aminolevulinate + CoA + CO2 (R00830, EC 2.3.1.37). Catalysed by 5-aminolevulinate synthase: alas1 (132837900), alas2 (132854106).
Step 2: 5-Aminolevulinate <=> Porphobilinogen. 2 5-Aminolevulinate <=> Porphobilinogen + 2 H2O (R00036, EC 4.2.1.24). Catalysed by porphobilinogen synthase: alad (132840842).
Step 3: Porphobilinogen <=> Hydroxymethylbilane. 4 Porphobilinogen + H2O <=> Hydroxymethylbilane + 4 Ammonia (R00084, EC 2.5.1.61). Catalysed by hydroxymethylbilane synthase: hmbsa (132840674), 132860244.
Step 4: Hydroxymethylbilane <=> Uroporphyrinogen III. Hydroxymethylbilane <=> Uroporphyrinogen III + H2O (R03165, EC 4.2.1.75). Catalysed by uroporphyrinogen-III synthase: uros (132861992).
Step 5: Uroporphyrinogen III <=> Coproporphyrinogen III. Uroporphyrinogen III <=> Coproporphyrinogen III + 4 CO2 (R03197, EC 4.1.1.37). Catalysed by uroporphyrinogen decarboxylase: urod (132848155).
Step 6: Coproporphyrinogen III <=> Protoporphyrinogen IX. Coproporphyrinogen III + Oxygen <=> Protoporphyrinogen IX + 2 CO2 + 2 H2O (R03220, EC 1.3.3.3). Catalysed by coproporphyrinogen III oxidase: cpox (132853265).
Step 7: Protoporphyrinogen IX <=> Protoporphyrin. Protoporphyrinogen IX + 3 Oxygen <=> Protoporphyrin + 3 Hydrogen peroxide (R03222, EC 1.3.3.4). Catalysed by protoporphyrinogen/coproporphyrinogen III oxidase: ppox (132840593).
Step 8: Protoporphyrin <=> Heme. Protoporphyrin + Fe2+ <=> Heme + 2 H+ (R00310, EC 4.98.1.1). Catalysed by protoporphyrin/coproporphyrin ferrochelatase: fech (132860108).

Reaction sequence 22 (genes listed for only part of it):
Step 1: 4-Hydroxybenzoate + all-trans-Polyprenyl diphosphate <=> 4-Hydroxy-3-polyprenylbenzoate. all-trans-Polyprenyl diphosphate + 4-Hydroxybenzoate <=> 4-Hydroxy-3-polyprenylbenzoate + Diphosphate (R05000, EC 2.5.1.39). Catalysed by 4-hydroxybenzoate polyprenyltransferase: coq2 (132854553).
Step 2: 4-Hydroxy-3-polyprenylbenzoate <=> 3,4-Dihydroxy-5-polyprenylbenzoate. 4-Hydroxy-3-polyprenylbenzoate + 2 Reduced [2Fe-2S] ferredoxin + Oxygen + 2 H+ <=> 3,4-Dihydroxy-5-polyprenylbenzoate + 2 Oxidized [2Fe-2S] ferredoxin + H2O (R08770, EC 1.14.15.45). Catalysed by 4-hydroxy-3-polyprenylbenzoate 5-hydroxylase / 2-methoxy-6-polyprenylphenol 4-hydroxylase: coq6 (132852576).
Step 3: 3,4-Dihydroxy-5-polyprenylbenzoate <=> 3-Methoxy-4-hydroxy-5-polyprenylbenzoate. 3,4-Dihydroxy-5-polyprenylbenzoate + S-Adenosyl-L-methionine <=> 3-Methoxy-4-hydroxy-5-polyprenylbenzoate + S-Adenosyl-L-homocysteine (R08771, EC 2.1.1.114). Catalysed by polyprenyldihydroxybenzoate methyltransferase / 3-demethylubiquinol 3-O-methyltransferase: coq3 (132840183).
Step 4: 3-Methoxy-4-hydroxy-5-polyprenylbenzoate <=> 2-Polyprenyl-6-methoxyphenol. 3-Methoxy-4-hydroxy-5-polyprenylbenzoate <=> 2-Polyprenyl-6-methoxyphenol + CO2 (R08772, EC 4.1.1.130). Catalysed by 4-hydroxy-3-methoxy-5-polyprenylbenzoate decarboxylase: coq4 (132841352).
Step 5: 2-Polyprenyl-6-methoxyphenol <=> 2-Methoxy-6-all-trans-polyprenyl-1,4-benzoquinol. 2-Polyprenyl-6-methoxyphenol + 2 Reduced [2Fe-2S] ferredoxin + Oxygen + 2 H+ <=> 2-Methoxy-6-all-trans-polyprenyl-1,4-benzoquinol + 2 Oxidized [2Fe-2S] ferredoxin + H2O (R13426, EC 1.14.15.46). Catalysed by 4-hydroxy-3-polyprenylbenzoate 5-hydroxylase / 2-methoxy-6-polyprenylphenol 4-hydroxylase: coq6.
Step 6: 2-Methoxy-6-all-trans-polyprenyl-1,4-benzoquinol <=> 5-Methoxy-2-methyl-3-(all-trans-polyprenyl)benzene-1,4-diol. S-Adenosyl-L-methionine + 2-Methoxy-6-all-trans-polyprenyl-1,4-benzoquinol <=> S-Adenosyl-L-homocysteine + 5-Methoxy-2-methyl-3-(all-trans-polyprenyl)benzene-1,4-diol (R09737, EC 2.1.1.201). Catalysed by 2-methoxy-6-polyprenyl-1,4-benzoquinol methylase: coq5 (132854571).
Step 7: 5-Methoxy-2-methyl-3-(all-trans-polyprenyl)benzene-1,4-diol => 2-Polyprenyl-3-methyl-6-methoxy-1,4-benzoquinone. Reaction R13456. No gene is listed for this step.
Step 8: 2-Polyprenyl-3-methyl-6-methoxy-1,4-benzoquinone <=> 2-Polyprenyl-3-methyl-5-hydroxy-6-methoxy-1,4-benzoquinone. 2-Polyprenyl-3-methyl-6-methoxy-1,4-benzoquinone + NADH + Oxygen <=> 2-Polyprenyl-3-methyl-5-hydroxy-6-methoxy-1,4-benzoquinone + NAD+ + H2O (R13408, EC 1.14.13.253). Catalysed by 3-demethoxyubiquinone 3-hydroxylase (NADH): coq7 (132844052).
Step 9: 2-Polyprenyl-3-methyl-5-hydroxy-6-methoxy-1,4-benzoquinone <=> Ubiquinone. 2-Polyprenyl-3-methyl-5-hydroxy-6-methoxy-1,4-benzoquinone + S-Adenosyl-L-methionine <=> Ubiquinone + S-Adenosyl-L-homocysteine (R08781, EC 2.1.1.64). Catalysed by polyprenyldihydroxybenzoate methyltransferase / 3-demethylubiquinol 3-O-methyltransferase: coq3.

Reaction sequence 23:
Step 1: L-Tryptophan <=> L-Formylkynurenine. L-Tryptophan + Oxygen <=> L-Formylkynurenine (R00678, EC 1.13.11.11, 1.13.11.52). Catalysed by tryptophan 2,3-dioxygenase: tdo2b (132841601); indoleamine 2,3-dioxygenase: ido1 (132853496).
Step 2: L-Formylkynurenine <=> L-Kynurenine. L-Formylkynurenine + H2O <=> Formate + L-Kynurenine (R01959, EC 3.5.1.9). Catalysed by arylformamidase: afmid (132855883).
Step 3: L-Kynurenine <=> 3-Hydroxy-L-kynurenine. L-Kynurenine + Oxygen + NADPH + H+ <=> 3-Hydroxy-L-kynurenine + NADP+ + H2O (R01960, EC 1.14.13.9). Catalysed by kynurenine 3-monooxygenase: 132847486.
Step 4: 3-Hydroxy-L-kynurenine <=> 3-Hydroxyanthranilate. 3-Hydroxy-L-kynurenine + H2O <=> 3-Hydroxyanthranilate + L-Alanine (R02668, EC 3.7.1.3). Catalysed by kynureninase: kynu (132844915).
Step 5: 3-Hydroxyanthranilate <=> 2-Amino-3-carboxymuconate semialdehyde. 3-Hydroxyanthranilate + Oxygen <=> 2-Amino-3-carboxymuconate semialdehyde (R02665, EC 1.13.11.6). Catalysed by 3-hydroxyanthranilate 3,4-dioxygenase: haao (132847124).
Step 6: 2-Amino-3-carboxymuconate semialdehyde <=> 2-Aminomuconate semialdehyde. 2-Amino-3-carboxymuconate semialdehyde <=> 2-Aminomuconate semialdehyde + CO2 (R04323, EC 4.1.1.45). Catalysed by aminocarboxymuconate-semialdehyde decarboxylase: acmsd (132849836).
Step 7: 2-Aminomuconate semialdehyde <=> 2-Aminomuconate. 2-Aminomuconate semialdehyde + NAD+ + H2O <=> 2-Aminomuconate + H+ + NADH (R03889, EC 1.2.1.32). Catalysed by aminomuconate-semialdehyde dehydrogenase: aldh8a1 (132862306).

Reaction sequence 24:
Step 1: Acetyl-CoA <=> Acetoacetyl-CoA. Reaction R00238 (acat2, acat1, acaa2, hadhb, acaa1), as in step 28 of reaction sequence 2.
Step 2: Acetoacetyl-CoA + Acetyl-CoA <=> (S)-3-Hydroxy-3-methylglutaryl-CoA. (S)-3-Hydroxy-3-methylglutaryl-CoA + CoA <=> Acetyl-CoA + H2O + Acetoacetyl-CoA (R01978, EC 2.3.3.10). Catalysed by hydroxymethylglutaryl-CoA synthase: hmgcs1 (132863260).
Step 3: (S)-3-Hydroxy-3-methylglutaryl-CoA <=> (R)-Mevalonate. (R)-Mevalonate + CoA + 2 NADP+ <=> (S)-3-Hydroxy-3-methylglutaryl-CoA + 2 NADPH + 2 H+ (R02082, EC 1.1.1.34). Catalysed by hydroxymethylglutaryl-CoA reductase (NADPH): hmgcra (132854985), hmgcrb (132859902).
Step 4: (R)-Mevalonate <=> (R)-5-Phosphomevalonate. ATP + (R)-Mevalonate <=> ADP + (R)-5-Phosphomevalonate (R02245, EC 2.7.1.36). Catalysed by mevalonate kinase: mvk (132854915).
Step 5: (R)-5-Phosphomevalonate <=> (R)-5-Diphosphomevalonate. ATP + (R)-5-Phosphomevalonate <=> ADP + (R)-5-Diphosphomevalonate (R03245, EC 2.7.4.2). Catalysed by phosphomevalonate kinase: pmvk (132839506).
Step 6: (R)-5-Diphosphomevalonate <=> Isopentenyl diphosphate. ATP + (R)-5-Diphosphomevalonate <=> ADP + Orthophosphate + Isopentenyl diphosphate + CO2 (R01121, EC 4.1.1.33). Catalysed by diphosphomevalonate decarboxylase: mvda (132851816).
Step 7: Isopentenyl diphosphate <=> Dimethylallyl diphosphate (R01123, EC 5.3.3.2). Catalysed by isopentenyl-diphosphate Delta-isomerase: idi1 (132845542).

Reaction sequence 25:
Step 1: Xanthine <=> Urate. Reaction R02103 (xdh), as in step 7 of reaction sequence 16. Alternatively: Reaction R02107 (xdh), as in step 7 of reaction sequence 16.
Step 2: Urate <=> 5-Hydroxyisourate. Urate + Oxygen + H2O <=> 5-Hydroxyisourate + Hydrogen peroxide (R02106, EC 1.7.3.3). Catalysed by urate oxidase: uox (132853733).
Step 3: 5-Hydroxyisourate <=> 5-Hydroxy-2-oxo-4-ureido-2,5-dihydro-1H-imidazole-5-carboxylate. 5-Hydroxyisourate + H2O <=> 5-Hydroxy-2-oxo-4-ureido-2,5-dihydro-1H-imidazole-5-carboxylate (R06601, EC 3.5.2.17). Catalysed by 5-hydroxyisourate hydrolase: uraha (132851819), urahb (132856984).
Step 4: 5-Hydroxy-2-oxo-4-ureido-2,5-dihydro-1H-imidazole-5-carboxylate <=> (S)-Allantoin. 5-Hydroxy-2-oxo-4-ureido-2,5-dihydro-1H-imidazole-5-carboxylate <=> (S)-Allantoin + CO2 (R06604, EC 4.1.1.97). Catalysed by 2-oxo-4-hydroxy-4-carboxy-5-ureidoimidazoline decarboxylase: urad (132840349).
Step 5: (S)-Allantoin <=> Allantoate. (S)-Allantoin + H2O <=> Allantoate (R02425, EC 3.5.2.5). Catalysed by allantoinase: zgc:103559 (132844380).
Step 6: Allantoate <=> Urea. Allantoate + H2O <=> (S)-Ureidoglycolate + Urea (R02422, EC 3.5.3.4). Catalysed by allantoicase: allc (132843222).

Reaction sequence 26:
Step 1: Cholesterol <=> 20alpha-Hydroxycholesterol. Cholesterol + Oxygen + 2 H+ + 2 Reduced adrenal ferredoxin <=> 20alpha-Hydroxycholesterol + H2O + 2 Oxidized adrenal ferredoxin (R01454, EC 1.14.15.6). Catalysed by cholesterol monooxygenase (side-chain-cleaving): 132857451.
Step 2: 20alpha-Hydroxycholesterol <=> 20alpha,22beta-Dihydroxycholesterol. 20alpha-Hydroxycholesterol + Oxygen + 2 Reduced adrenal ferredoxin + 2 H+ <=> 20alpha,22beta-Dihydroxycholesterol + H2O + 2 Oxidized adrenal ferredoxin (R04854, EC 1.14.15.6). Catalysed by cholesterol monooxygenase (side-chain-cleaving): 132857451.
Step 3: From the substrate of step 1: Cholesterol <=> 22(R)-Hydroxycholesterol. Cholesterol + Oxygen + 2 Reduced adrenal ferredoxin + 2 H+ <=> 22(R)-Hydroxycholesterol + H2O + 2 Oxidized adrenal ferredoxin (R02723, EC 1.14.15.6). Catalysed by cholesterol monooxygenase (side-chain-cleaving): 132857451.
Step 4: 22(R)-Hydroxycholesterol <=> 20alpha,22beta-Dihydroxycholesterol. 22(R)-Hydroxycholesterol + Oxygen + 2 Reduced adrenal ferredoxin + 2 H+ <=> 20alpha,22beta-Dihydroxycholesterol + H2O + 2 Oxidized adrenal ferredoxin (R04855, EC 1.14.15.6). Catalysed by cholesterol monooxygenase (side-chain-cleaving): 132857451.
Step 5: 20alpha,22beta-Dihydroxycholesterol <=> Pregnenolone. 20alpha,22beta-Dihydroxycholesterol + Oxygen + 2 Reduced adrenal ferredoxin + 2 H+ <=> 4-Methylpentanal + Pregnenolone + 2 H2O + 2 Oxidized adrenal ferredoxin (R03933, EC 1.14.15.6). Catalysed by cholesterol monooxygenase (side-chain-cleaving): 132857451.
Step 6: Pregnenolone <=> Progesterone. Pregnenolone + NAD+ <=> Progesterone + NADH + H+ (R02216, EC 1.1.1.145, 5.3.3.1). Catalysed by 3beta-hydroxy-Delta5-steroid dehydrogenase / steroid Delta-isomerase: hsd3b1 (132850628).

Reaction sequence 27:
Step 1: Pregnenolone <=> 17alpha-Hydroxypregnenolone. Pregnenolone + [Reduced NADPH---hemoprotein reductase] + Oxygen <=> 17alpha-Hydroxypregnenolone + [Oxidized NADPH---hemoprotein reductase] + H2O (R03783, EC 1.14.14.19). Catalysed by steroid 17alpha-monooxygenase / 17alpha-hydroxyprogesterone deacetylase: cyp17a1 (132847358), 132862061.
Step 2: 17alpha-Hydroxypregnenolone <=> Dehydroepiandrosterone. 17alpha-Hydroxypregnenolone + [Reduced NADPH---hemoprotein reductase] + Oxygen <=> Dehydroepiandrosterone + Acetate + [Oxidized NADPH---hemoprotein reductase] + H2O (R08517, EC 1.14.14.32). Catalysed by steroid 17alpha-monooxygenase / 17alpha-hydroxyprogesterone deacetylase: cyp17a1, 132862061.
Step 3: Dehydroepiandrosterone <=> Androstenedione. Dehydroepiandrosterone + NAD+ <=> Androstenedione + NADH + H+ (R01837, EC 1.1.1.145, 5.3.3.1). Catalysed by 3beta-hydroxy-Delta5-steroid dehydrogenase / steroid Delta-isomerase: hsd3b1.
Step 4: Androstenedione <=> 19-Hydroxyandrost-4-ene-3,17-dione. Androstenedione + [Reduced NADPH---hemoprotein reductase] + Oxygen <=> 19-Hydroxyandrost-4-ene-3,17-dione + [Oxidized NADPH---hemoprotein reductase] + H2O (R01840, EC 1.14.14.14). Catalysed by aromatase: cyp19a1a (132851508), cyp19a1b (132856826).
Step 5: 19-Hydroxyandrost-4-ene-3,17-dione <=> 19-Oxoandrost-4-ene-3,17-dione. 19-Hydroxyandrost-4-ene-3,17-dione + [Reduced NADPH---hemoprotein reductase] + Oxygen <=> 19-Oxoandrost-4-ene-3,17-dione + [Oxidized NADPH---hemoprotein reductase] + 2 H2O (R04759, EC 1.14.14.14). Catalysed by aromatase: cyp19a1a, cyp19a1b.
Step 6: 19-Oxoandrost-4-ene-3,17-dione <=> Estrone. 19-Oxoandrost-4-ene-3,17-dione + Oxygen + [Reduced NADPH---hemoprotein reductase] <=> Estrone + Formate + [Oxidized NADPH---hemoprotein reductase] + H2O (R02351, EC 1.14.14.14). Catalysed by aromatase: cyp19a1a, cyp19a1b.

Reaction sequence 28:
Step 1: Uracil <=> 5,6-Dihydrouracil. 5,6-Dihydrouracil + NADP+ <=> Uracil + NADPH + H+ (R00978, EC 1.3.1.2). Catalysed by dihydropyrimidine dehydrogenase (NADP+): dpyda.1 (132845840).
Step 2: 5,6-Dihydrouracil <=> 3-Ureidopropionate. 5,6-Dihydrouracil + H2O <=> 3-Ureidopropionate (R02269, EC 3.5.2.2). Catalysed by dihydropyrimidinase: dpys (132839967).
Step 3: 3-Ureidopropionate <=> beta-Alanine. 3-Ureidopropionate + H2O <=> beta-Alanine + CO2 + Ammonia (R00905, EC 3.5.1.6). Catalysed by beta-ureidopropionase: upb1 (132853640).
Step 4: New starting compound: Thymine <=> (R)-5,6-Dihydrothymine. (R)-5,6-Dihydrothymine + NADP+ <=> Thymine + NADPH + H+ (R01415, EC 1.3.1.2). Catalysed by dihydropyrimidine dehydrogenase (NADP+): dpyda.1.

The pathway described above: Metabolic pathways - Tachysurus vachellii
KEGG pathway tvc01100
